One subsystem of Andres (Talon-Jost/SynCom), a genome-scale metabolic model of an organism or community that the file does not name: 5 reactions and 3 genes.

- Glucose-1-phosphate + TTP <=> PPi + dTDPglucose in the cytosol. dTTP:alpha-D-glucose-1-phosphate thymidylyltransferase (EC 2.7.7.24), encoded by gnl_DSMZ_unitig_0_quiver_consensus_374879_374007.
- dTDPglucose => H2O + dTDP-4-oxo-6-deoxy-D-glucose in the cytosol. dTDPglucose 4,6-hydro-lyase (EC 4.2.1.46), encoded by gnl_DSMZ_unitig_0_quiver_consensus_375955_374903.
- H+ + 2-Oxoglutarate + CoA + dTDP-4-acetamido-4,6-dideoxy-D-glucose <=> L-Glutamate + Acetyl-CoA + dTDP-4-oxo-6-deoxy-D-glucose in the cytosol. dTDP-4-acetamido-4,6-dideoxy-D-glucose:2-oxoglutarate aminotransferase (EC 2.6.1.33), encoded by gnl_DSMZ_unitig_0_quiver_consensus_4957932_4959035.
- 2-Oxoglutarate + dTDP-4-amino-4,6-dideoxy-D-glucose <=> L-Glutamate + dTDP-4-oxo-6-deoxy-D-glucose in the cytosol. dTDP-4-amino-4,6-dideoxy-D-glucose:2-oxoglutarate aminotransferase (EC 2.6.1.33), encoded by gnl_DSMZ_unitig_0_quiver_consensus_4957932_4959035.
- 2-Oxoglutarate + dTDP-4-amino-4,6-dideoxy-D-galactose <=> L-Glutamate + dTDP-4-oxo-6-deoxy-D-glucose in the cytosol. dTDP-4-amino-4,6-dideoxy-D-galactose:2-oxoglutarate aminotransferase (EC 2.6.1.33), encoded by gnl_DSMZ_unitig_0_quiver_consensus_4957932_4959035.

Genes: gnl_DSMZ_unitig_0_quiver_consensus_374879_374007, gnl_DSMZ_unitig_0_quiver_consensus_375955_374903, gnl_DSMZ_unitig_0_quiver_consensus_4957932_4959035

Subsystem: dTDP-N-acetylviosamine biosynthesis